Alanine and Aspartate Metabolism in an organism or community that the file does not name
Subsystem of SRR9274702.asm1 (Gibbons-Lab/2021_microbiome_course_data), a genome-scale metabolic model of an organism or community that the file does not name. It holds 7 reactions and 12 genes.
The model file names no subsystems; reactions are grouped by the subsystem or pathway that their identifiers have in BiGG, VMH, KEGG or MetaCyc, so a group may be only a fragment of its pathway.

reaction | equation | compartment | EC | gene rule | PMID
Alanine racemase | L-Alanine <=> D-Alanine | cytosol | 5.1.1.1 | k141_28_78 or k141_53_5 | -
L-alanine transaminase | 2-Oxoglutarate + L-Alanine <=> L-Glutamate + Pyruvate | cytosol | 2.6.1.2 | k141_11_50 or k141_19_20 or k141_26_78 or k141_9_40 | -
Aspartate transaminase | 2-Oxoglutarate + L-Aspartate <=> L-Glutamate + Oxaloacetate | cytosol | 2.6.1.1 | k141_11_50 or k141_16_14 or k141_19_20 or k141_69_34 or k141_9_40 | -
L-asparaginase | L-Asparagine + H2O => L-Aspartate + Ammonium | cytosol | 3.5.1.1, 3.5.1.38, 3.5.5.4 | k141_41_106 or k141_53_13 | -
Asparagine synthase (glutamine-hydrolysing) | L-Aspartate + ATP + L-Glutamine + H2O => AMP + L-Asparagine + L-Glutamate + H+ + Diphosphate | cytosol | 6.3.5.4 | k141_41_106 | -
L-aspartate oxidase | L-Aspartate + H2O + O2 => Hydrogen peroxide + Ammonium + Oxaloacetate | cytosol | 1.4.3.16, 1.4.3.2 | k141_65_126 | -
L-aspartase | L-Aspartate => Fumarate + Ammonium | cytosol | 4.3.1.1 | k141_68_12 | -

Genes: k141_28_78, k141_53_5, k141_11_50, k141_19_20, k141_26_78, k141_9_40, k141_41_106, k141_53_13, k141_65_126, k141_68_12, k141_16_14, k141_69_34